Liao2011 - Genome-scale metabolic reconstruction of Klebsiella pneumoniae (iYL1228) (BioModels BIOMD0000001094): Exchange and demand reactions
Organism: Klebsiella pneumoniae
291 reactions.

Boundary reactions, extracellular, leaves the system: (S)-Propane-1,2-diol; 1,3-Propanediol; 1,4-alpha-D-glucan; 1,5-Diaminopentane; 2',3'-Cyclic AMP; 2',3'-Cyclic CMP; 2',3'-Cyclic GMP; 2',3'-Cyclic UMP; 2,3-diaminopropionate; meso-2,6-Diaminoheptanedioate; 2-Dehydro-3-deoxy-D-gluconate; 3,4-Dihydroxyphenylacetaldehyde; 3'-AMP; 3'-cmp; 3'-GMP; 3-hydroxycinnamic acid; 3-(3-hydroxy-phenyl)propionate; 3'-UMP; 4-Aminobutanoate; 4-Hydroxyphenylacetaldehyde; 4-Hydroxyphenylacetate; 5-Dehydro-D-gluconate; L-alanine-D-glutamate-meso-2,6-diaminoheptanedioate; L-alanine-D-glutamate-meso-2,6-diaminoheptanedioate-D-alanine; D-Arabitol; Acetate; Acetaldehyde; N-Acetyl-D-galactosamine; N-Acetyl-D-galactosamine 1-phosphate; N-Acetyl-D-glucosamine; N-Acetyl-D-glucosamine 1-phosphate; N-Acetyl-D-mannosamine; N-Acetylmuramate; 4-Amino-4-deoxy-L-arabinose modified core oligosaccharide lipid A; O-Acetyl-L-serine; Adenine; Adenosine; Adenosylcobalamin; silver; Agmatine; 2-Oxoglutarate; beta-Alanine; D-Alanine; L-Alanine; D-Alanyl-D-alanine; D-Allose; AMP; N-Acetyl-D-glucosamine(anhydrous)N-Acetylmuramic acid; L-Arabinose; L-Arginine; L-Ascorbate; L-Asparagine; arsenite; L-Aspartate; (R,R)-2,3-Butanediol; Butyrate (n-C4:0); butanesulfonate; Benzoate; Cobinamide; Cob(I)alamin; Cadmium; cellobiose; Cys-Gly; Choline; Citrate; CMP; core oligosaccharide lipid A; L-Carnitine; Cytosine; Cu+; Hydrogen cyanide; Cyanate; D-Cysteine; L-Cysteine; Cytidine; Deoxyadenosine; dAMP; Decanoate (n-C10:0); dCMP; Deoxycytidine; Dodecanoate (n-C12:0); dGMP; Deoxyguanosine; Dihydroxyacetone; Diacetyl; dIMP; Deoxyinosine; Dimethyl sulfide; Dimethyl sulfoxide; Dopamine; dTMP; dUMP; Deoxyuridine; Ethanolamine; ethanesulfonate; Ethanol; D-Fructose 6-phosphate; Formaldehyde; ferric 2,3-dihydroxybenzoylserine; Fe(III)hydroxamate; Ferrichrome; Fe-enterobactin; ferroxamine; Formate; D-Fructose; fructoselysine; D-Fructuronate; L-Fucose; Fumarate; D-Glucose 1-phosphate; sn-Glycero-3-phosphocholine; sn-Glycero-3-phosphoethanolamine; Glycerophosphoglycerol; sn-Glycero-3-phospho-1-inositol; Glycerophosphoserine; D-Glucose 6-phosphate; D-Galactose; beta D-Galactose; alpha-D-Galactose 1-phosphate; D-Galactarate; D-Galactonate; L-Galactonate; Galactitol; D-Galacturonate; D-Glucosamine; D-Glucosamine 6-phosphate; GDP; D-Gluconate; D-Glucarate; D-Glucuronate; D-Glucuronate 1-phosphate; L-Glutamine; L-Glutamate; Glycine; D-Glyceraldehyde; Glycine betaine; Glycerol; (R)-Glycerate; Glycerol 2-phosphate; Glycerol 3-phosphate; Glycolate; GMP; Guanosine; Oxidized glutathione; Reduced glutathione; GTP; Guanine; H2; Hydrogen peroxide; Hydrogen sulfide.
Boundary reactions, extracellular, leaves the system: hepta-acylated core oligosaccharide lipid A (E. coli); hepta-acylated KDO(2)-lipid (A); Hexadecanoate (n-C16:0); Hexadecenoate (n-C16:1); Hg2+; L-Histidine; L-Homoserine; Hexanoate (n-C6:0); Hypoxanthine; L-Idonate; L-Isoleucine; IMP; Indole; myo-Inositol; Inosine; Isethionic acid; KDO(2)-lipid IV(A); D-Lactate; L-Lactate; Lactose; L-Leucine; KDO(2)-lipid (A); cold adapted KDO(2)-lipid (A); L-Lysine; L-Lyxose; D-Malate; L-Malate; Maltose; Maltohexaose; Maltopentaose; Maltotriose; Maltotetraose; D-Mannose; D-Mannose 6-phosphate; 2(alpha-D-Mannosyl)-D-glycerate; Melibiose; D-Methionine; L-Methionine; L-methionine-R-sulfoxide; L-Methionine Sulfoxide; S-Methyl-L-methionine; D-Mannitol; methanesulfonate; Nitrous oxide; Nicotinate; nickel; NMN; Nitric oxide; Nitrite; Nitrate; Superoxide anion; octadecanoate (n-C18:0); octadecenoate (n-C18:1); octanoate (n-C8:0); Ornithine; Orotate; Phenylacetaldehyde; Phenethylamine; L-Phenylalanine; Protoheme; (R)-Pantothenate; Propionate (n-C3:0); Propanal; Phenylpropanoate; Phosphonate; L-Proline; L-Prolinylglycine; psicoselysine; O-Phospho-L-serine; Putrescine; Pyruvate; alpha-D-Ribose 5-phosphate; Ribitol; D-Ribose; L-Rhamnose; D-Sorbitol; D-Serine; L-Serine; Shikimate; sulfur dioxide; Sulfite; Spermidine; Succinate; Sucrose; sulfoacetate; L-tartrate; Taurine; Thiocyanate; Thiamin; L-Threonine; L-Threonine O-3-phosphate; Thymine; Thymidine; trimethylamine; Trimethylamine N-oxide; Trehalose; L-Tryptophan; Thiosulfate; tetradecanoate (n-C14:0); tetradecenoate (n-C14:1); Tyramine; L-Tyrosine; Phosphotyrosine; UDP-N-acetyl-D-glucosamine; UDP-N-acetyl-D-galactosamine; UDPglucose; UDPgalactose; UDP-D-glucuronate; UMP; Uracil; Urea; Uridine; L-Valine; Xanthine; Xanthosine 5'-phosphate; Xanthosine; D-Xylose; L-Xylulose.
Boundary reactions, extracellular, both ways: Calcium; Chloride; CO2; Co2+; Cu2+; Fe2+; Fe3+; D-Glucose; H+; H2O; potassium; magnesium; Mn2+; Molybdate; Sodium; Ammonium; O2; Phosphate; Sulfate; tungstate; Zinc.
Boundary reactions, cytoplasm, both ways: DNA; DNA 5-methylcytosine.